Pathway: Ribosome - Arthrobacter sp. ATA002
KEGG pathway arta03010
Organism: Arthrobacter sp. ATA002 (Prokaryotes > Bacteria > Actinomycetota > Arthrobacter)
Projected from a reference pathway through KEGG orthologs, so not all of it need apply to this organism.
Only part of this genome's gene assignments is listed here.
Class: Genetic Information Processing > Translation

## Genes
- rplA (OL239_04670): large subunit ribosomal protein L1 [K02863]
- rplJ (OL239_04705): large subunit ribosomal protein L10 [K02864]
- rplK (OL239_04665): large subunit ribosomal protein L11 [K02867]
- rplN (OL239_04860): large subunit ribosomal protein L14 [K02874]
- rplO (OL239_04900): large subunit ribosomal protein L15 [K02876]
- rplP (OL239_04845): large subunit ribosomal protein L16 [K02878]
- rplQ (OL239_04945): large subunit ribosomal protein L17 [K02879]
- rplR (OL239_04885): large subunit ribosomal protein L18 [K02881]
- rplT (OL239_13830): large subunit ribosomal protein L20 [K02887]
- rplU (OL239_07950): large subunit ribosomal protein L21 [K02888]
- rplV (OL239_04835): large subunit ribosomal protein L22 [K02890]
- rplW (OL239_04820): large subunit ribosomal protein L23 [K02892]
- rpmA (OL239_07955): large subunit ribosomal protein L27 [K02899]
- rpmB (OL239_03030): large subunit ribosomal protein L28 [K02902]
- rpmC (OL239_04850): large subunit ribosomal protein L29 [K02904]
- rpmD (OL239_04895): large subunit ribosomal protein L30 [K02907]
- OL239_09730: type B 50S ribosomal protein L31 [K02909]
- rpmF (OL239_07290): large subunit ribosomal protein L32 [K02911]
- rpmG (OL239_03035): large subunit ribosomal protein L33 [K02913]
- rpmH (OL239_01155): large subunit ribosomal protein L34 [K02914]
- rpmI (OL239_13835): large subunit ribosomal protein L35 [K02916]
- rpmJ (OL239_04925): large subunit ribosomal protein L36 [K02919]
- rplE (OL239_04870): large subunit ribosomal protein L5 [K02931]
- rplF (OL239_04880): 50S ribosomal protein L6 [K02933]
- rplL (OL239_04710): large subunit ribosomal protein L7/L12 [K02935]
- rpsA (OL239_09365): small subunit ribosomal protein S1 [K02945]
- rpsK (OL239_04935): small subunit ribosomal protein S11 [K02948]
- rpsL (OL239_04775): small subunit ribosomal protein S12 [K02950]
- rpsM (OL239_04930): small subunit ribosomal protein S13 [K02952]
- rpsN (OL239_03040): small subunit ribosomal protein S14 [K02954]
- rpsO (OL239_14070): small subunit ribosomal protein S15 [K02956]
- rpsP (OL239_07410): small subunit ribosomal protein S16 [K02959]
- rpsQ (OL239_04855): small subunit ribosomal protein S17 [K02961]
- rpsR (OL239_01365): small subunit ribosomal protein S18 [K02963]
- rpsS (OL239_04830): small subunit ribosomal protein S19 [K02965]
- rpsB (OL239_14320): small subunit ribosomal protein S2 [K02967]
- rpsC (OL239_04840): small subunit ribosomal protein S3 [K02982]
- rpsE (OL239_04890): small subunit ribosomal protein S5 [K02988]
- rpsF (OL239_01355): small subunit ribosomal protein S6 [K02990]
- rpsG (OL239_04780): small subunit ribosomal protein S7 [K02992]
- rpsH (OL239_04875): small subunit ribosomal protein S8 [K02994]
- rpsI (OL239_04960): small subunit ribosomal protein S9 [K02996]
